One subsystem of AGORA2 Bacillus cereus AH187 F4810 72, a genome-scale metabolic model of Bacillus cereus AH187 F4810 72, version 2.01: 18 reactions and 7 genes.

reaction | equation | compartment | EC | gene rule | PMID
Hydrolysis of L-alanyl-L-aspartate | L-alanyl-L-aspartate + H2O <=> L-alanine + L-aspartate | cytosol | 3.4.11.23 | (6666666.58844.peg.4090 or 6666666.58844.peg.4488) or 6666666.58844.peg.2768 or (6666666.58844.peg.1922 or 6666666.58844.peg.462 or 6666666.58844.peg.5660) or 6666666.58844.peg.5195 | -
Hydrolysis of L-alanyl-L-glutamine | L-alanyl-L-glutamine + H2O <=> L-alanine + L-glutamine | cytosol | 3.4.11.23 | (6666666.58844.peg.4090 or 6666666.58844.peg.4488) or 6666666.58844.peg.2768 or (6666666.58844.peg.1922 or 6666666.58844.peg.462 or 6666666.58844.peg.5660) or 6666666.58844.peg.5195 | -
Hydrolysis of L-alanyl-L-glutamate | L-alanyl-L-glutamate + H2O <=> L-alanine + L-glutamate | cytosol | 3.4.11.23 | (6666666.58844.peg.4090 or 6666666.58844.peg.4488) or 6666666.58844.peg.2768 or (6666666.58844.peg.1922 or 6666666.58844.peg.462 or 6666666.58844.peg.5660) or 6666666.58844.peg.5195 | -
Hydrolysis of L-alanylglycine | L-alanylglycine + H2O <=> L-alanine + Glycine | cytosol | 3.4.11.23 | (6666666.58844.peg.4090 or 6666666.58844.peg.4488) or 6666666.58844.peg.2768 or (6666666.58844.peg.1922 or 6666666.58844.peg.462 or 6666666.58844.peg.5660) or 6666666.58844.peg.5195 | -
Hydrolysis of L-alanyl-L-histidine | L-alanyl-L-histidine + H2O <=> L-alanine + L-histidine | cytosol | 3.4.11.23 | (6666666.58844.peg.4090 or 6666666.58844.peg.4488) or 6666666.58844.peg.2768 or (6666666.58844.peg.1922 or 6666666.58844.peg.462 or 6666666.58844.peg.5660) or 6666666.58844.peg.5195 | -
Hydrolysis of L-alanyl-L-leucine | L-alanyl-L-leucine + H2O <=> L-alanine + L-leucine | cytosol | 3.4.11.23 | (6666666.58844.peg.4090 or 6666666.58844.peg.4488) or 6666666.58844.peg.2768 or (6666666.58844.peg.1922 or 6666666.58844.peg.462 or 6666666.58844.peg.5660) or 6666666.58844.peg.5195 | -
Hydrolysis of L-alanyl-L-threonine | L-alanyl-L-threonine + H2O <=> L-alanine + L-threonine | cytosol | 3.4.11.23 | (6666666.58844.peg.4090 or 6666666.58844.peg.4488) or 6666666.58844.peg.2768 or (6666666.58844.peg.1922 or 6666666.58844.peg.462 or 6666666.58844.peg.5660) or 6666666.58844.peg.5195 | -
Hydrolysis of L-methionyl-L-alanine | H2O + L-methionyl-L-alanine <=> L-alanine + L-methionine | cytosol | 3.4.11.23 | (6666666.58844.peg.4090 or 6666666.58844.peg.4488) or (6666666.58844.peg.1922 or 6666666.58844.peg.462 or 6666666.58844.peg.5660) or 6666666.58844.peg.5195 or 6666666.58844.peg.2768 | -
Hydrolysis of Glycyl-L-methionine | Glycyl-L-methionine + H2O <=> Glycine + L-methionine | cytosol | 3.4.11.23 | (6666666.58844.peg.4090 or 6666666.58844.peg.4488) or 6666666.58844.peg.2768 or (6666666.58844.peg.1922 or 6666666.58844.peg.462 or 6666666.58844.peg.5660) or 6666666.58844.peg.5195 | -
Hydrolysis of Glycyl-L-asparagine | Glycyl-L-asparagine + H2O <=> L-asparagine + Glycine | cytosol | 3.4.11.23 | (6666666.58844.peg.4090 or 6666666.58844.peg.4488) or 6666666.58844.peg.2768 or (6666666.58844.peg.1922 or 6666666.58844.peg.462 or 6666666.58844.peg.5660) or 6666666.58844.peg.5195 | -
Hydrolysis of Glycyl-L-aspartate | Glycyl-L-aspartate + H2O <=> L-aspartate + Glycine | cytosol | 3.4.11.23 | (6666666.58844.peg.4090 or 6666666.58844.peg.4488) or 6666666.58844.peg.2768 or (6666666.58844.peg.1922 or 6666666.58844.peg.462 or 6666666.58844.peg.5660) or 6666666.58844.peg.5195 | -
Hydrolysis of Glycyl-L-glutamine | Glycyl-L-glutamine + H2O <=> L-glutamine + Glycine | cytosol | 3.4.11.23 | (6666666.58844.peg.4090 or 6666666.58844.peg.4488) or 6666666.58844.peg.2768 or (6666666.58844.peg.1922 or 6666666.58844.peg.462 or 6666666.58844.peg.5660) or 6666666.58844.peg.5195 | -
Hydrolysis of Glycyl-L-glutamate | Glycyl-L-glutamate + H2O <=> L-glutamate + Glycine | cytosol | 3.4.11.23 | (6666666.58844.peg.4090 or 6666666.58844.peg.4488) or 6666666.58844.peg.2768 or (6666666.58844.peg.1922 or 6666666.58844.peg.462 or 6666666.58844.peg.5660) or 6666666.58844.peg.5195 | -
Hydrolysis of Glycylleucine | Glycylleucine + H2O <=> Glycine + L-leucine | cytosol | 3.4.11.2 | (6666666.58844.peg.4090 or 6666666.58844.peg.4488) or 6666666.58844.peg.2768 or (6666666.58844.peg.1922 or 6666666.58844.peg.462 or 6666666.58844.peg.5660) or 6666666.58844.peg.5195 | -
Hydrolysis of Glycylphenylalanine | Glycylphenylalanine + H2O <=> Glycine + L-phenylalanine | cytosol | 3.4.11.2 | (6666666.58844.peg.4090 or 6666666.58844.peg.4488) or 6666666.58844.peg.2768 or (6666666.58844.peg.1922 or 6666666.58844.peg.462 or 6666666.58844.peg.5660) or 6666666.58844.peg.5195 | -
Hydrolysis of Prolylglycine | Glycylproline + H2O <=> Glycine + L-proline | cytosol | 3.4.13.18 | (6666666.58844.peg.4090 or 6666666.58844.peg.4488) or 6666666.58844.peg.2768 or (6666666.58844.peg.1922 or 6666666.58844.peg.462 or 6666666.58844.peg.5660) or 6666666.58844.peg.5195 | -
Hydrolysis of Glycyl-L-tyrosine | Glycyl-L-tyrosine + H2O <=> Glycine + L-tyrosine | cytosol | 3.4.11.23 | (6666666.58844.peg.4090 or 6666666.58844.peg.4488) or 6666666.58844.peg.2768 or (6666666.58844.peg.1922 or 6666666.58844.peg.462 or 6666666.58844.peg.5660) or 6666666.58844.peg.5195 | -
Gly-Cys aminopeptidase | Gly-Cys + H2O => L-cysteine + Glycine | cytosol | - | (6666666.58844.peg.4090 or 6666666.58844.peg.4488) or 6666666.58844.peg.2768 or (6666666.58844.peg.1922 or 6666666.58844.peg.462 or 6666666.58844.peg.5660) or 6666666.58844.peg.5195 | -

Genes: 6666666.58844.peg.4090, 6666666.58844.peg.4488, 6666666.58844.peg.2768, 6666666.58844.peg.1922, 6666666.58844.peg.462, 6666666.58844.peg.5660, 6666666.58844.peg.5195

Subsystem: Peptide metabolism